De Novo Triacylglycerol Biosynthesis TG(20:0/22:2(13Z,16Z)/24:0) (SMP0076312, PW077328)

Organism: Bos taurus
Category: Metabolic

Reactions and transport:
1. NADH + Dihydroxyacetone phosphate + Hydrogen Ion => NAD + Glycerol 3-phosphate; enzyme: Glycerol-3-phosphate dehydrogenase [NAD(+)], cytoplasmic (GPD1)
2. Eicosanoyl-CoA + Glycerol 3-phosphate => Coenzyme A + LPA(20:0/0:0); enzyme: Dihydroxyacetone phosphate acyltransferase (GNPAT)
3. Transport: LPA(20:0/0:0) [Mitochondrial Outer Membrane] => LPA(20:0/0:0) [Endoplasmic Reticulum Membrane]
4. LPA(20:0/0:0) + Docosadienoyl-CoA => Coenzyme A + PA(20:0/22:2(13Z,16Z)); enzyme: 1-acyl-sn-glycerol-3-phosphate acyltransferase alpha (AGPAT1)
5. Water + PA(20:0/22:2(13Z,16Z)) => DG(20:0/22:2(13Z,16Z)/0:0) + Phosphate; enzyme: Lipin 1 (LPIN1)
6. Tetracosanoyl-CoA + DG(20:0/22:2(13Z,16Z)/0:0) => Coenzyme A + TG(20:0/22:2(13Z,16Z)/24:0); enzyme: Diacylglycerol O-acyltransferase 1 (DGAT1)

Linked pathways:
Glycolysis via Dihydroxyacetone phosphate

Proteins:
Glycerol-3-phosphate dehydrogenase [NAD(+)], cytoplasmic (GPD1, Q5EA88); Dihydroxyacetone phosphate acyltransferase (GNPAT, A4IF87); Lipin 1 (LPIN1, E1BPE8); Diacylglycerol O-acyltransferase 1 (DGAT1, Q8MK44); 1-acyl-sn-glycerol-3-phosphate acyltransferase alpha (AGPAT1, Q95JH2)

Metabolites:
Coenzyme A; DG(20:0/22:2(13Z,16Z)/0:0); Dihydroxyacetone phosphate; Docosadienoyl-CoA; Eicosanoyl-CoA; Glycerol 3-phosphate; Hydrogen Ion; LPA(20:0/0:0); NAD; NADH; PA(20:0/22:2(13Z,16Z)); Phosphate; TG(20:0/22:2(13Z,16Z)/24:0); Tetracosanoyl-CoA; Water

Description:
A triglyceride (TG, triacylglycerol, TAG, or triacylglyceride) is an ester derived from glycerol and three fatty acids. Triglycerides are the main constituents of body fat in humans and other animals, as well as vegetable fat. They are also present in the blood to enable the bidirectional transference of adipose fat and blood glucose from the liver, and are a major component of human skin oils (Wikipedia). De novo biosynthesis of triglycerides is also known as the phosphatidic acid pathway, and it is mainly associated with the liver and adipose tissue. All membrane-localized enzymes are coloured dark green in the image. First, dihydroxyacetone phosphate (or glycerone phosphate) from glycolysis is used by the cytosolic enzyme glycerol-3-phosphate dehydrogenase [NAD(+)] to synthesize sn-glycerol 3-phosphate. Second, the mitochondrial outer membrane enzyme glycerol-3-phosphate acyltransferase esterifies an acyl-group to the sn-1 position of sn-glycerol 3-phosphate to form 1-acyl-sn-glycerol 3-phosphate (lysophosphatidic acid or LPA). The next three steps are localized to the endoplasmic reticulum membrane. The enzyme 1-acyl-sn-glycerol-3-phosphate acyltransferase converts LPA into phosphatidic acid (1,2-diacyl-sn-glycerol 3-phosphate) by esterifying an acyl-group to the sn-2 position of the glycerol backbone. Next, magnesium-dependent phosphatidate phosphatase catalyzes the conversion of phosphatidic acid into diacylglycerol. Last, the enzyme diacylglycerol O-acyltransferase synthesizes triacylglycerol from diacylglycerol and a fatty acyl-CoA.